One subsystem of Escherichia coli str. K-12 substr. MG1655 merged with RP_model_1_1 (brsynth/rptools), a genome-scale metabolic model of Escherichia coli K-12: 4 reactions and 5 genes.
The model file names no subsystems; reactions are grouped by the subsystem or pathway that their identifiers have in BiGG, VMH, KEGG or MetaCyc, so a group may be only a fragment of its pathway.

1. R8D67B95F, EC 4.1.3.40
   chorismate → 4-hydroxybenzoate + pyruvate  (cytoplasm)
   Genes: UBIC_ECOLI

2. R968CB9B7, EC 2.5.1.39
   4-hydroxybenzoate + all-trans-octaprenyl diphosphate → diphosphate + 4-hydroxy-3-all-trans-octaprenylbenzoate  (cytoplasm)
   Genes: UBIA_ECOLI

3. RF52D4DB4, EC 4.1.1.98
   H(+) + 4-hydroxy-3-all-trans-octaprenylbenzoate → CO2 + 2-all-trans-octaprenylphenol  (cytoplasm)
   Genes: UBID_ECOLI or UBIX_ECOLI

4. RB74F62B6, EC 2.1.1.222
   S-adenosyl-L-methionine + 3-(all-trans-octaprenyl)benzene-1,2-diol → H(+) + 2-methoxy-6-(all-trans-octaprenyl)phenol + S-adenosyl-L-homocysteine  (cytoplasm)
   Genes: UBIG_ECOLI

Subsystem: seed:Ubiquinone Biosynthesis